Fatty acid metabolism - Agrilus planipennis (emerald ash borer)
KEGG pathway apln01212
Organism: Agrilus planipennis (emerald ash borer) (Eukaryotes > Animals > Insects > Coleoptera)
Projected from a reference pathway through KEGG orthologs, so not all of it need apply to this organism.
Class: Pathway map

Fatty acid biosynthesis, elongation (module M00083, complete in this genome)
1) Acetyl-[acyl-carrier protein] + Malonyl-[acyl-carrier protein] => Acetoacetyl-[acp]. Acetyl-[acyl-carrier protein] + Malonyl-[acyl-carrier protein] <=> Acetoacetyl-[acp] + CO2 + Acyl-carrier protein (R04355, EC 2.3.1.179, 2.3.1.85). Catalysed by fatty acid synthase, animal type: 108738620, 108738636, FASN1 (108744646), 108744885, 112903898; 3-oxoacyl-[acyl-carrier-protein] synthase II: 108738412.
2) Acetoacetyl-[acp] => (3R)-3-Hydroxybutanoyl-[acyl-carrier protein]. (3R)-3-Hydroxybutanoyl-[acyl-carrier protein] + NADP+ <=> Acetoacetyl-[acp] + NADPH + H+ (R04533, EC 2.3.1.85). Catalysed by fatty acid synthase, animal type: 108738620, 108738636, FASN1, 108744885, 112903898.
3) (3R)-3-Hydroxybutanoyl-[acyl-carrier protein] => But-2-enoyl-[acyl-carrier protein]. (3R)-3-Hydroxybutanoyl-[acyl-carrier protein] <=> But-2-enoyl-[acyl-carrier protein] + H2O (R04428, EC 2.3.1.85). Catalysed by fatty acid synthase, animal type: 108738620, 108738636, FASN1, 108744885, 112903898.
4) But-2-enoyl-[acyl-carrier protein] => Butyryl-[acp]. Butyryl-[acp] + NADP+ <=> But-2-enoyl-[acyl-carrier protein] + NADPH + H+ (R04430, EC 2.3.1.85, 1.3.1.-). Catalysed by fatty acid synthase, animal type: 108738620, 108738636, FASN1, 108744885, 112903898; mitochondrial enoyl-[acyl-carrier protein] reductase / trans-2-enoyl-CoA reductase: 108735774, 108735778, 112906697.
5) Butyryl-[acp] + Malonyl-[acyl-carrier protein] => 3-Oxohexanoyl-[acp]. Butyryl-[acp] + Malonyl-[acyl-carrier protein] <=> 3-Oxohexanoyl-[acp] + CO2 + Acyl-carrier protein (R04952, EC 2.3.1.179, 2.3.1.85). Catalysed by fatty acid synthase, animal type: 108738620, 108738636, FASN1, 108744885, 112903898; 3-oxoacyl-[acyl-carrier-protein] synthase II: 108738412.
6) 3-Oxohexanoyl-[acp] => (3R)-3-Hydroxyhexanoyl-[acyl-carrier protein]. (3R)-3-Hydroxyhexanoyl-[acyl-carrier protein] + NADP+ <=> 3-Oxohexanoyl-[acp] + NADPH + H+ (R04953, EC 2.3.1.85). Catalysed by fatty acid synthase, animal type: 108738620, 108738636, FASN1, 108744885, 112903898.
7) (3R)-3-Hydroxyhexanoyl-[acyl-carrier protein] => trans-Hex-2-enoyl-[acp]. (3R)-3-Hydroxyhexanoyl-[acyl-carrier protein] <=> trans-Hex-2-enoyl-[acp] + H2O (R04954, EC 2.3.1.85). Catalysed by fatty acid synthase, animal type: 108738620, 108738636, FASN1, 108744885, 112903898.
8) trans-Hex-2-enoyl-[acp] => Hexanoyl-[acp]. Hexanoyl-[acp] + NADP+ <=> trans-Hex-2-enoyl-[acp] + NADPH + H+ (R04956, EC 2.3.1.85, 1.3.1.-). Catalysed by fatty acid synthase, animal type: 108738620, 108738636, FASN1, 108744885, 112903898; mitochondrial enoyl-[acyl-carrier protein] reductase / trans-2-enoyl-CoA reductase: 108735774, 108735778, 112906697.
9) Hexanoyl-[acp] + Malonyl-[acyl-carrier protein] => 3-Oxooctanoyl-[acp]. Hexanoyl-[acp] + Malonyl-[acyl-carrier protein] <=> 3-Oxooctanoyl-[acp] + CO2 + Acyl-carrier protein (R04957, EC 2.3.1.179, 2.3.1.85). Catalysed by fatty acid synthase, animal type: 108738620, 108738636, FASN1, 108744885, 112903898; 3-oxoacyl-[acyl-carrier-protein] synthase II: 108738412.
10) 3-Oxooctanoyl-[acp] => (3R)-3-Hydroxyoctanoyl-[acyl-carrier protein]. (3R)-3-Hydroxyoctanoyl-[acyl-carrier protein] + NADP+ <=> 3-Oxooctanoyl-[acp] + NADPH + H+ (R04536, EC 2.3.1.85). Catalysed by fatty acid synthase, animal type: 108738620, 108738636, FASN1, 108744885, 112903898.
11) (3R)-3-Hydroxyoctanoyl-[acyl-carrier protein] => trans-Oct-2-enoyl-[acp]. (3R)-3-Hydroxyoctanoyl-[acyl-carrier protein] <=> trans-Oct-2-enoyl-[acp] + H2O (R04537, EC 2.3.1.85). Catalysed by fatty acid synthase, animal type: 108738620, 108738636, FASN1, 108744885, 112903898.
12) trans-Oct-2-enoyl-[acp] => Octanoyl-[acp]. Octanoyl-[acp] + NADP+ <=> trans-Oct-2-enoyl-[acp] + NADPH + H+ (R04959, EC 2.3.1.85, 1.3.1.-). Catalysed by fatty acid synthase, animal type: 108738620, 108738636, FASN1, 108744885, 112903898; mitochondrial enoyl-[acyl-carrier protein] reductase / trans-2-enoyl-CoA reductase: 108735774, 108735778, 112906697.
13) Octanoyl-[acp] + Malonyl-[acyl-carrier protein] => 3-Oxodecanoyl-[acp]. Octanoyl-[acp] + Malonyl-[acyl-carrier protein] <=> 3-Oxodecanoyl-[acp] + CO2 + Acyl-carrier protein (R04960, EC 2.3.1.179, 2.3.1.85). Catalysed by fatty acid synthase, animal type: 108738620, 108738636, FASN1, 108744885, 112903898; 3-oxoacyl-[acyl-carrier-protein] synthase II: 108738412.
14) 3-Oxodecanoyl-[acp] => (3R)-3-Hydroxydecanoyl-[acyl-carrier protein]. (3R)-3-Hydroxydecanoyl-[acyl-carrier protein] + NADP+ <=> 3-Oxodecanoyl-[acp] + NADPH (R04534, EC 2.3.1.85). Catalysed by fatty acid synthase, animal type: 108738620, 108738636, FASN1, 108744885, 112903898.
15) (3R)-3-Hydroxydecanoyl-[acyl-carrier protein] => trans-Dec-2-enoyl-[acp]. (3R)-3-Hydroxydecanoyl-[acyl-carrier protein] <=> trans-Dec-2-enoyl-[acp] + H2O (R04535, EC 2.3.1.85). Catalysed by fatty acid synthase, animal type: 108738620, 108738636, FASN1, 108744885, 112903898.
16) trans-Dec-2-enoyl-[acp] => Decanoyl-[acp]. Decanoyl-[acp] + NADP+ <=> trans-Dec-2-enoyl-[acp] + NADPH + H+ (R04962, EC 2.3.1.85, 1.3.1.-). Catalysed by fatty acid synthase, animal type: 108738620, 108738636, FASN1, 108744885, 112903898; mitochondrial enoyl-[acyl-carrier protein] reductase / trans-2-enoyl-CoA reductase: 108735774, 108735778, 112906697.
17) Decanoyl-[acp] + Malonyl-[acyl-carrier protein] => 3-Oxododecanoyl-[acp]. Decanoyl-[acp] + Malonyl-[acyl-carrier protein] <=> 3-Oxododecanoyl-[acp] + CO2 + Acyl-carrier protein (R04963, EC 2.3.1.179, 2.3.1.85). Catalysed by fatty acid synthase, animal type: 108738620, 108738636, FASN1, 108744885, 112903898; 3-oxoacyl-[acyl-carrier-protein] synthase II: 108738412.
18) 3-Oxododecanoyl-[acp] => (3R)-3-Hydroxydodecanoyl-[acyl-carrier protein]. (3R)-3-Hydroxydodecanoyl-[acyl-carrier protein] + NADP+ <=> 3-Oxododecanoyl-[acp] + NADPH + H+ (R04964, EC 2.3.1.85). Catalysed by fatty acid synthase, animal type: 108738620, 108738636, FASN1, 108744885, 112903898.
19) (3R)-3-Hydroxydodecanoyl-[acyl-carrier protein] => trans-Dodec-2-enoyl-[acp]. (3R)-3-Hydroxydodecanoyl-[acyl-carrier protein] <=> trans-Dodec-2-enoyl-[acp] + H2O (R04965, EC 2.3.1.85). Catalysed by fatty acid synthase, animal type: 108738620, 108738636, FASN1, 108744885, 112903898.
20) trans-Dodec-2-enoyl-[acp] => Dodecanoyl-[acyl-carrier protein]. Dodecanoyl-[acyl-carrier protein] + NADP+ <=> trans-Dodec-2-enoyl-[acp] + NADPH + H+ (R04725, EC 2.3.1.85, 1.3.1.-). Catalysed by fatty acid synthase, animal type: 108738620, 108738636, FASN1, 108744885, 112903898; mitochondrial enoyl-[acyl-carrier protein] reductase / trans-2-enoyl-CoA reductase: 108735774, 108735778, 112906697.
21) Dodecanoyl-[acyl-carrier protein] + Malonyl-[acyl-carrier protein] => 3-Oxotetradecanoyl-[acp]. Dodecanoyl-[acyl-carrier protein] + Malonyl-[acyl-carrier protein] <=> 3-Oxotetradecanoyl-[acp] + CO2 + Acyl-carrier protein (R04726, EC 2.3.1.179, 2.3.1.85). Catalysed by fatty acid synthase, animal type: 108738620, 108738636, FASN1, 108744885, 112903898; 3-oxoacyl-[acyl-carrier-protein] synthase II: 108738412.
22) 3-Oxotetradecanoyl-[acp] => (3R)-3-Hydroxytetradecanoyl-[acyl-carrier protein]. (3R)-3-Hydroxytetradecanoyl-[acyl-carrier protein] + NADP+ <=> 3-Oxotetradecanoyl-[acp] + NADPH + H+ (R04566, EC 2.3.1.85). Catalysed by fatty acid synthase, animal type: 108738620, 108738636, FASN1, 108744885, 112903898.
23) (3R)-3-Hydroxytetradecanoyl-[acyl-carrier protein] => trans-Tetradec-2-enoyl-[acp]. (3R)-3-Hydroxytetradecanoyl-[acyl-carrier protein] <=> trans-Tetradec-2-enoyl-[acp] + H2O (R04568, EC 2.3.1.85). Catalysed by fatty acid synthase, animal type: 108738620, 108738636, FASN1, 108744885, 112903898.
24) trans-Tetradec-2-enoyl-[acp] => Tetradecanoyl-[acp]. Tetradecanoyl-[acp] + NADP+ <=> trans-Tetradec-2-enoyl-[acp] + NADPH + H+ (R04967, EC 2.3.1.85, 1.3.1.-). Catalysed by fatty acid synthase, animal type: 108738620, 108738636, FASN1, 108744885, 112903898; mitochondrial enoyl-[acyl-carrier protein] reductase / trans-2-enoyl-CoA reductase: 108735774, 108735778, 112906697.
25) Tetradecanoyl-[acp] + Malonyl-[acyl-carrier protein] => 3-Oxohexadecanoyl-[acp]. Tetradecanoyl-[acp] + Malonyl-[acyl-carrier protein] <=> 3-Oxohexadecanoyl-[acp] + CO2 + Acyl-carrier protein (R04968, EC 2.3.1.179, 2.3.1.85). Catalysed by fatty acid synthase, animal type: 108738620, 108738636, FASN1, 108744885, 112903898; 3-oxoacyl-[acyl-carrier-protein] synthase II: 108738412.
26) 3-Oxohexadecanoyl-[acp] => (3R)-3-Hydroxypalmitoyl-[acyl-carrier protein]. (3R)-3-Hydroxypalmitoyl-[acyl-carrier protein] + NADP+ <=> 3-Oxohexadecanoyl-[acp] + NADPH + H+ (R04543, EC 2.3.1.85). Catalysed by fatty acid synthase, animal type: 108738620, 108738636, FASN1, 108744885, 112903898.
27) (3R)-3-Hydroxypalmitoyl-[acyl-carrier protein] => trans-Hexadec-2-enoyl-[acp]. (3R)-3-Hydroxypalmitoyl-[acyl-carrier protein] <=> trans-Hexadec-2-enoyl-[acp] + H2O (R04544, EC 2.3.1.85). Catalysed by fatty acid synthase, animal type: 108738620, 108738636, FASN1, 108744885, 112903898.
28) trans-Hexadec-2-enoyl-[acp] => Hexadecanoyl-[acp]. Hexadecanoyl-[acp] + NADP+ <=> trans-Hexadec-2-enoyl-[acp] + NADPH + H+ (R04970, EC 2.3.1.85, 1.3.1.-). Catalysed by fatty acid synthase, animal type: 108738620, 108738636, FASN1, 108744885, 112903898; mitochondrial enoyl-[acyl-carrier protein] reductase / trans-2-enoyl-CoA reductase: 108735774, 108735778, 112906697.

beta-Oxidation (module M00087, complete in this genome)
1) Palmitoyl-CoA => trans-Hexadec-2-enoyl-CoA. Palmitoyl-CoA + FAD <=> trans-Hexadec-2-enoyl-CoA + FADH2 (R01279, EC 1.3.3.6, 1.3.8.7, 1.3.8.9). Catalysed by acyl-CoA oxidase: 108733610, 108742012; acyl-CoA dehydrogenase: Mcad (108737127); very long chain acyl-CoA dehydrogenase: Acadvl (108741828).
2) trans-Hexadec-2-enoyl-CoA <=> (S)-3-Hydroxyhexadecanoyl-CoA. (S)-3-Hydroxyhexadecanoyl-CoA <=> trans-Hexadec-2-enoyl-CoA + H2O (R04738, EC 4.2.1.17). Catalysed by enoyl-CoA hydratase: Echs1 (108736095); enoyl-CoA hydratase / long-chain 3-hydroxyacyl-CoA dehydrogenase: Mtpalpha (108743158).
3) (S)-3-Hydroxyhexadecanoyl-CoA <=> 3-Oxopalmitoyl-CoA. (S)-3-Hydroxyhexadecanoyl-CoA + NAD+ <=> 3-Oxopalmitoyl-CoA + NADH + H+ (R04737, EC 1.1.1.211, 1.1.1.35). Catalysed by 3-hydroxyacyl-CoA dehydrogenase: 108735525, 108735530; enoyl-CoA hydratase / long-chain 3-hydroxyacyl-CoA dehydrogenase: Mtpalpha.
4) 3-Oxopalmitoyl-CoA <=> Tetradecanoyl-CoA + Acetyl-CoA. Tetradecanoyl-CoA + Acetyl-CoA <=> CoA + 3-Oxopalmitoyl-CoA (R03991, EC 2.3.1.16). Catalysed by acetyl-CoA acyltransferase 2: yip2 (108734407); acetyl-CoA acyltransferase: Mtpbeta (108738753).
5) Tetradecanoyl-CoA => trans-Tetradec-2-enoyl-CoA. Tetradecanoyl-CoA + FAD <=> trans-Tetradec-2-enoyl-CoA + FADH2 (R03990, EC 1.3.3.6, 1.3.8.7, 1.3.8.9). Catalysed by acyl-CoA oxidase: 108733610, 108742012; acyl-CoA dehydrogenase: Mcad; very long chain acyl-CoA dehydrogenase: Acadvl.
6) trans-Tetradec-2-enoyl-CoA <=> (S)-3-Hydroxytetradecanoyl-CoA. (S)-3-Hydroxytetradecanoyl-CoA <=> trans-Tetradec-2-enoyl-CoA + H2O (R04740, EC 4.2.1.17). Catalysed by enoyl-CoA hydratase: Echs1; enoyl-CoA hydratase / long-chain 3-hydroxyacyl-CoA dehydrogenase: Mtpalpha.
7) (S)-3-Hydroxytetradecanoyl-CoA <=> 3-Oxotetradecanoyl-CoA. (S)-3-Hydroxytetradecanoyl-CoA + NAD+ <=> 3-Oxotetradecanoyl-CoA + NADH (R04739, EC 1.1.1.211, 1.1.1.35). Catalysed by 3-hydroxyacyl-CoA dehydrogenase: 108735525, 108735530; enoyl-CoA hydratase / long-chain 3-hydroxyacyl-CoA dehydrogenase: Mtpalpha.
8) 3-Oxotetradecanoyl-CoA <=> Lauroyl-CoA + Acetyl-CoA. Lauroyl-CoA + Acetyl-CoA <=> CoA + 3-Oxotetradecanoyl-CoA (R03858, EC 2.3.1.16). Catalysed by acetyl-CoA acyltransferase 2: yip2; acetyl-CoA acyltransferase: Mtpbeta.
9) Lauroyl-CoA => 2-trans-Dodecenoyl-CoA. Lauroyl-CoA + FAD <=> 2-trans-Dodecenoyl-CoA + FADH2 (R03857, EC 1.3.3.6, 1.3.8.7). Catalysed by acyl-CoA oxidase: 108733610, 108742012; acyl-CoA dehydrogenase: Mcad.
10) 2-trans-Dodecenoyl-CoA <=> (S)-3-Hydroxydodecanoyl-CoA. (S)-3-Hydroxydodecanoyl-CoA <=> 2-trans-Dodecenoyl-CoA + H2O (R04170, EC 4.2.1.17). Catalysed by enoyl-CoA hydratase: Echs1; enoyl-CoA hydratase / long-chain 3-hydroxyacyl-CoA dehydrogenase: Mtpalpha.
11) (S)-3-Hydroxydodecanoyl-CoA <=> 3-Oxododecanoyl-CoA. (S)-3-Hydroxydodecanoyl-CoA + NAD+ <=> 3-Oxododecanoyl-CoA + NADH + H+ (R04741, EC 1.1.1.211, 1.1.1.35). Catalysed by 3-hydroxyacyl-CoA dehydrogenase: 108735525, 108735530; enoyl-CoA hydratase / long-chain 3-hydroxyacyl-CoA dehydrogenase: Mtpalpha.
12) 3-Oxododecanoyl-CoA <=> Decanoyl-CoA + Acetyl-CoA. Decanoyl-CoA + Acetyl-CoA <=> CoA + 3-Oxododecanoyl-CoA (R04742, EC 2.3.1.16). Catalysed by acetyl-CoA acyltransferase 2: yip2; acetyl-CoA acyltransferase: Mtpbeta.
13) Decanoyl-CoA => trans-Dec-2-enoyl-CoA. Decanoyl-CoA + FAD <=> trans-Dec-2-enoyl-CoA + FADH2 (R04754, EC 1.3.3.6, 1.3.8.7). Catalysed by acyl-CoA oxidase: 108733610, 108742012; acyl-CoA dehydrogenase: Mcad.
14) trans-Dec-2-enoyl-CoA <=> (S)-Hydroxydecanoyl-CoA. (S)-Hydroxydecanoyl-CoA <=> trans-Dec-2-enoyl-CoA + H2O (R04744, EC 4.2.1.17). Catalysed by enoyl-CoA hydratase: Echs1; enoyl-CoA hydratase / long-chain 3-hydroxyacyl-CoA dehydrogenase: Mtpalpha.
15) (S)-Hydroxydecanoyl-CoA <=> 3-Oxodecanoyl-CoA. (S)-Hydroxydecanoyl-CoA + NAD+ <=> 3-Oxodecanoyl-CoA + NADH + H+ (R04743, EC 1.1.1.211, 1.1.1.35). Catalysed by 3-hydroxyacyl-CoA dehydrogenase: 108735525, 108735530; enoyl-CoA hydratase / long-chain 3-hydroxyacyl-CoA dehydrogenase: Mtpalpha.
16) 3-Oxodecanoyl-CoA <=> Octanoyl-CoA + Acetyl-CoA. Octanoyl-CoA + Acetyl-CoA <=> CoA + 3-Oxodecanoyl-CoA (R03778, EC 2.3.1.16). Catalysed by acetyl-CoA acyltransferase 2: yip2; acetyl-CoA acyltransferase: Mtpbeta.
17) Octanoyl-CoA => trans-Oct-2-enoyl-CoA. Octanoyl-CoA + FAD <=> trans-Oct-2-enoyl-CoA + FADH2 (R03777, EC 1.3.3.6, 1.3.8.7). Catalysed by acyl-CoA oxidase: 108733610, 108742012; acyl-CoA dehydrogenase: Mcad.
18) trans-Oct-2-enoyl-CoA <=> (S)-3-Hydroxyoctanoyl-CoA. (S)-3-Hydroxyoctanoyl-CoA <=> trans-Oct-2-enoyl-CoA + H2O (R04746, EC 4.2.1.17). Catalysed by enoyl-CoA hydratase: Echs1; enoyl-CoA hydratase / long-chain 3-hydroxyacyl-CoA dehydrogenase: Mtpalpha.
19) (S)-3-Hydroxyoctanoyl-CoA <=> 3-Oxooctanoyl-CoA. (S)-3-Hydroxyoctanoyl-CoA + NAD+ <=> 3-Oxooctanoyl-CoA + NADH + H+ (R04745, EC 1.1.1.211, 1.1.1.35). Catalysed by 3-hydroxyacyl-CoA dehydrogenase: 108735525, 108735530; enoyl-CoA hydratase / long-chain 3-hydroxyacyl-CoA dehydrogenase: Mtpalpha.
20) 3-Oxooctanoyl-CoA <=> Hexanoyl-CoA + Acetyl-CoA. Hexanoyl-CoA + Acetyl-CoA <=> CoA + 3-Oxooctanoyl-CoA (R04747, EC 2.3.1.16). Catalysed by acetyl-CoA acyltransferase 2: yip2; acetyl-CoA acyltransferase: Mtpbeta.
21) Hexanoyl-CoA => trans-Hex-2-enoyl-CoA. Hexanoyl-CoA + FAD <=> trans-Hex-2-enoyl-CoA + FADH2 (R04751, EC 1.3.3.6, 1.3.8.1, 1.3.8.5, 1.3.8.7). Catalysed by acyl-CoA oxidase: 108733610, 108742012; butyryl-CoA dehydrogenase: 108734917, 108736837, 112906402; acyl-CoA dehydrogenase: Mcad; short-chain 2-methylacyl-CoA dehydrogenase: 108739121.
22) trans-Hex-2-enoyl-CoA <=> (S)-Hydroxyhexanoyl-CoA. (S)-Hydroxyhexanoyl-CoA <=> trans-Hex-2-enoyl-CoA + H2O (R04749, EC 4.2.1.17). Catalysed by enoyl-CoA hydratase: Echs1; enoyl-CoA hydratase / long-chain 3-hydroxyacyl-CoA dehydrogenase: Mtpalpha.
23) (S)-Hydroxyhexanoyl-CoA <=> 3-Oxohexanoyl-CoA. (S)-Hydroxyhexanoyl-CoA + NAD+ <=> 3-Oxohexanoyl-CoA + NADH + H+ (R04748, EC 1.1.1.211, 1.1.1.35). Catalysed by 3-hydroxyacyl-CoA dehydrogenase: 108735525, 108735530; enoyl-CoA hydratase / long-chain 3-hydroxyacyl-CoA dehydrogenase: Mtpalpha.
24) 3-Oxohexanoyl-CoA <=> Butanoyl-CoA + Acetyl-CoA. Acetyl-CoA + Butanoyl-CoA <=> CoA + 3-Oxohexanoyl-CoA (R01177, EC 2.3.1.16, 2.3.1.9). Catalysed by acetyl-CoA C-acetyltransferase: Acat2 (108739932), Acat1 (108741012); acetyl-CoA acyltransferase 2: yip2; acetyl-CoA acyltransferase: Mtpbeta.
25) Butanoyl-CoA <=> Crotonoyl-CoA. Butanoyl-CoA + FAD <=> FADH2 + Crotonoyl-CoA (R01175, EC 1.3.3.6, 1.3.8.1, 1.3.8.7). Catalysed by acyl-CoA oxidase: 108733610, 108742012; butyryl-CoA dehydrogenase: 108734917, 108736837, 112906402; acyl-CoA dehydrogenase: Mcad; short-chain 2-methylacyl-CoA dehydrogenase: 108739121.
26) Crotonoyl-CoA <=> (S)-3-Hydroxybutanoyl-CoA. (S)-3-Hydroxybutanoyl-CoA <=> Crotonoyl-CoA + H2O (R03026, EC 4.2.1.17). Catalysed by enoyl-CoA hydratase: Echs1; enoyl-CoA hydratase / long-chain 3-hydroxyacyl-CoA dehydrogenase: Mtpalpha.
27) (S)-3-Hydroxybutanoyl-CoA <=> Acetoacetyl-CoA. (S)-3-Hydroxybutanoyl-CoA + NAD+ <=> Acetoacetyl-CoA + NADH + H+ (R01975, EC 1.1.1.35). Catalysed by 3-hydroxyacyl-CoA dehydrogenase: 108735525, 108735530.
28) Acetoacetyl-CoA <=> Acetyl-CoA. 2 Acetyl-CoA <=> CoA + Acetoacetyl-CoA (R00238, EC 2.3.1.16, 2.3.1.9). Catalysed by acetyl-CoA C-acetyltransferase: Acat2, Acat1; acetyl-CoA acyltransferase 2: yip2; acetyl-CoA acyltransferase: Mtpbeta.

Fatty acid elongation in mitochondria (module M00085, complete in this genome)
1) Acyl-CoA + Acetyl-CoA => 3-Oxoacyl-CoA. Acyl-CoA + Acetyl-CoA <=> CoA + 3-Oxoacyl-CoA (R00391, EC 2.3.1.16). Catalysed by acetyl-CoA acyltransferase 2: yip2; acetyl-CoA acyltransferase: Mtpbeta.
2) 3-Oxoacyl-CoA => (3S)-3-Hydroxyacyl-CoA. (3S)-3-Hydroxyacyl-CoA + NAD+ <=> 3-Oxoacyl-CoA + NADH + H+ (R01778, EC 1.1.1.211, 1.1.1.35). Catalysed by 3-hydroxyacyl-CoA dehydrogenase: 108735525, 108735530; enoyl-CoA hydratase / long-chain 3-hydroxyacyl-CoA dehydrogenase: Mtpalpha.
3) (3S)-3-Hydroxyacyl-CoA => trans-2,3-Dehydroacyl-CoA. (3S)-3-Hydroxyacyl-CoA <=> trans-2,3-Dehydroacyl-CoA + H2O (R02685, EC 4.2.1.17). Catalysed by enoyl-CoA hydratase: Echs1; enoyl-CoA hydratase / long-chain 3-hydroxyacyl-CoA dehydrogenase: Mtpalpha.
4) trans-2,3-Dehydroacyl-CoA => Acyl-CoA. Acyl-CoA + NADP+ <=> trans-2,3-Dehydroacyl-CoA + NADPH + H+ (R07162, EC 1.3.1.38). Catalysed by mitochondrial enoyl-[acyl-carrier protein] reductase / trans-2-enoyl-CoA reductase: 108735774, 108735778, 112906697.
5) From the substrate of step 1: Butanoyl-CoA + Acetyl-CoA <=> 3-Oxohexanoyl-CoA. Reaction R01177 (Acat2, Acat1, yip2, Mtpbeta), as in step 24 of module M00087.
6) 3-Oxohexanoyl-CoA <=> (S)-Hydroxyhexanoyl-CoA. Reaction R04748 (108735525, 108735530, Mtpalpha), as in step 23 of module M00087.
7) (S)-Hydroxyhexanoyl-CoA <=> trans-Hex-2-enoyl-CoA. Reaction R04749 (Echs1, Mtpalpha), as in step 22 of module M00087.
8) trans-Hex-2-enoyl-CoA => Hexanoyl-CoA. trans-Hex-2-enoyl-CoA + NADPH + H+ <=> Hexanoyl-CoA + NADP+ (R06985, EC 1.3.1.38). Catalysed by mitochondrial enoyl-[acyl-carrier protein] reductase / trans-2-enoyl-CoA reductase: 108735774, 108735778, 112906697.
9) Hexanoyl-CoA + Acetyl-CoA <=> 3-Oxooctanoyl-CoA. Reaction R04747 (yip2, Mtpbeta), as in step 20 of module M00087.
10) 3-Oxooctanoyl-CoA <=> (S)-3-Hydroxyoctanoyl-CoA. Reaction R04745 (108735525, 108735530, Mtpalpha), as in step 19 of module M00087.
11) (S)-3-Hydroxyoctanoyl-CoA <=> trans-Oct-2-enoyl-CoA. Reaction R04746 (Echs1, Mtpalpha), as in step 18 of module M00087.
12) trans-Oct-2-enoyl-CoA => Octanoyl-CoA. Octanoyl-CoA + NADP+ <=> trans-Oct-2-enoyl-CoA + NADPH + H+ (R03776, EC 1.3.1.38). Catalysed by mitochondrial enoyl-[acyl-carrier protein] reductase / trans-2-enoyl-CoA reductase: 108735774, 108735778, 112906697.
13) Octanoyl-CoA + Acetyl-CoA <=> 3-Oxodecanoyl-CoA. Reaction R03778 (yip2, Mtpbeta), as in step 16 of module M00087.
14) 3-Oxodecanoyl-CoA <=> (S)-Hydroxydecanoyl-CoA. Reaction R04743 (108735525, 108735530, Mtpalpha), as in step 15 of module M00087.
15) (S)-Hydroxydecanoyl-CoA <=> trans-Dec-2-enoyl-CoA. Reaction R04744 (Echs1, Mtpalpha), as in step 14 of module M00087.
16) trans-Dec-2-enoyl-CoA => Decanoyl-CoA. Decanoyl-CoA + NADP+ <=> trans-Dec-2-enoyl-CoA + NADPH + H+ (R04753, EC 1.3.1.38). Catalysed by mitochondrial enoyl-[acyl-carrier protein] reductase / trans-2-enoyl-CoA reductase: 108735774, 108735778, 112906697.
17) Decanoyl-CoA + Acetyl-CoA <=> 3-Oxododecanoyl-CoA. Reaction R04742 (yip2, Mtpbeta), as in step 12 of module M00087.
18) 3-Oxododecanoyl-CoA <=> (S)-3-Hydroxydodecanoyl-CoA. Reaction R04741 (108735525, 108735530, Mtpalpha), as in step 11 of module M00087.
19) (S)-3-Hydroxydodecanoyl-CoA <=> 2-trans-Dodecenoyl-CoA. Reaction R04170 (Echs1, Mtpalpha), as in step 10 of module M00087.
20) 2-trans-Dodecenoyl-CoA => Lauroyl-CoA. Lauroyl-CoA + NADP+ <=> 2-trans-Dodecenoyl-CoA + NADPH + H+ (R03856, EC 1.3.1.38). Catalysed by mitochondrial enoyl-[acyl-carrier protein] reductase / trans-2-enoyl-CoA reductase: 108735774, 108735778, 112906697.
21) Lauroyl-CoA + Acetyl-CoA <=> 3-Oxotetradecanoyl-CoA. Reaction R03858 (yip2, Mtpbeta), as in step 8 of module M00087.
22) 3-Oxotetradecanoyl-CoA <=> (S)-3-Hydroxytetradecanoyl-CoA. Reaction R04739 (108735525, 108735530, Mtpalpha), as in step 7 of module M00087.
23) (S)-3-Hydroxytetradecanoyl-CoA <=> trans-Tetradec-2-enoyl-CoA. Reaction R04740 (Echs1, Mtpalpha), as in step 6 of module M00087.
24) trans-Tetradec-2-enoyl-CoA => Tetradecanoyl-CoA. Tetradecanoyl-CoA + NADP+ <=> trans-Tetradec-2-enoyl-CoA + NADPH + H+ (R03989, EC 1.3.1.38). Catalysed by mitochondrial enoyl-[acyl-carrier protein] reductase / trans-2-enoyl-CoA reductase: 108735774, 108735778, 112906697.
25) Tetradecanoyl-CoA + Acetyl-CoA <=> 3-Oxopalmitoyl-CoA. Reaction R03991 (yip2, Mtpbeta), as in step 4 of module M00087.
26) 3-Oxopalmitoyl-CoA <=> (S)-3-Hydroxyhexadecanoyl-CoA. Reaction R04737 (108735525, 108735530, Mtpalpha), as in step 3 of module M00087.
27) (S)-3-Hydroxyhexadecanoyl-CoA <=> trans-Hexadec-2-enoyl-CoA. Reaction R04738 (Echs1, Mtpalpha), as in step 2 of module M00087.
28) trans-Hexadec-2-enoyl-CoA => Palmitoyl-CoA. Palmitoyl-CoA + NADP+ <=> trans-Hexadec-2-enoyl-CoA + NADPH + H+ (R01278, EC 1.3.1.38). Catalysed by mitochondrial enoyl-[acyl-carrier protein] reductase / trans-2-enoyl-CoA reductase: 108735774, 108735778, 112906697.

beta-Oxidation, peroxisome, VLCFA (module M00861, complete in this genome)
1) (6Z,9Z,12Z,15Z,18Z,21Z)-Tetracosahexaenoyl-CoA => (2E,6Z,9Z,12Z,15Z,18Z,21Z)-Tetracosaheptaenoyl-CoA. (6Z,9Z,12Z,15Z,18Z,21Z)-Tetracosahexaenoyl-CoA + Oxygen <=> (2E,6Z,9Z,12Z,15Z,18Z,21Z)-Tetracosaheptaenoyl-CoA + Hydrogen peroxide (R07934, EC 1.3.3.6). Catalysed by acyl-CoA oxidase: 108733610, 108742012.
2) (2E,6Z,9Z,12Z,15Z,18Z,21Z)-Tetracosaheptaenoyl-CoA => (3R,6Z,9Z,12Z,15Z,18Z,21Z)-3-Hydroxytetracosahexaenoyl-CoA. (3R,6Z,9Z,12Z,15Z,18Z,21Z)-3-Hydroxytetracosahexaenoyl-CoA <=> (2E,6Z,9Z,12Z,15Z,18Z,21Z)-Tetracosaheptaenoyl-CoA + H2O (R07935, EC 4.2.1.119). Catalysed by (3R)-3-hydroxyacyl-CoA dehydrogenase / 3a,7a,12a-trihydroxy-5b-cholest-24-enoyl-CoA hydratase / enoyl-CoA hydratase 2: 108736403.
3) (3R,6Z,9Z,12Z,15Z,18Z,21Z)-3-Hydroxytetracosahexaenoyl-CoA => (6Z,9Z,12Z,15Z,18Z,21Z)-3-Oxotetracosahexaenoyl-CoA. (3R,6Z,9Z,12Z,15Z,18Z,21Z)-3-Hydroxytetracosahexaenoyl-CoA + NAD+ <=> (6Z,9Z,12Z,15Z,18Z,21Z)-3-Oxotetracosahexaenoyl-CoA + NADH + H+ (R07936, EC 1.1.1.-). Catalysed by (3R)-3-hydroxyacyl-CoA dehydrogenase / 3a,7a,12a-trihydroxy-5b-cholest-24-enoyl-CoA hydratase / enoyl-CoA hydratase 2: 108736403.
4) (6Z,9Z,12Z,15Z,18Z,21Z)-3-Oxotetracosahexaenoyl-CoA => (4Z,7Z,10Z,13Z,16Z,19Z)-Docosahexaenoyl-CoA. (4Z,7Z,10Z,13Z,16Z,19Z)-Docosahexaenoyl-CoA + Acetyl-CoA <=> CoA + (6Z,9Z,12Z,15Z,18Z,21Z)-3-Oxotetracosahexaenoyl-CoA (R07937, EC 2.3.1.176). Catalysed by sterol carrier protein 2: ScpX (108735274).
5) New starting compound: (6Z,9Z,12Z,15Z,18Z)-Tetracosapentaenoyl-CoA => (2E,6Z,9Z,12Z,15Z,18Z)-Tetracosahexaenoyl-CoA. (6Z,9Z,12Z,15Z,18Z)-Tetracosapentaenoyl-CoA + Oxygen <=> (2E,6Z,9Z,12Z,15Z,18Z)-Tetracosahexaenoyl-CoA + Hydrogen peroxide (R07950, EC 1.3.3.6). Catalysed by acyl-CoA oxidase: 108733610, 108742012.
6) (2E,6Z,9Z,12Z,15Z,18Z)-Tetracosahexaenoyl-CoA => (3R,6Z,9Z,12Z,15Z,18Z)-3-Hydroxytetracosapentaenoyl-CoA. (3R,6Z,9Z,12Z,15Z,18Z)-3-Hydroxytetracosapentaenoyl-CoA <=> (2E,6Z,9Z,12Z,15Z,18Z)-Tetracosahexaenoyl-CoA + H2O (R07951, EC 4.2.1.119). Catalysed by (3R)-3-hydroxyacyl-CoA dehydrogenase / 3a,7a,12a-trihydroxy-5b-cholest-24-enoyl-CoA hydratase / enoyl-CoA hydratase 2: 108736403.
7) (3R,6Z,9Z,12Z,15Z,18Z)-3-Hydroxytetracosapentaenoyl-CoA => (6Z,9Z,12Z,15Z,18Z)-3-Oxotetracosapentaenoyl-CoA. (3R,6Z,9Z,12Z,15Z,18Z)-3-Hydroxytetracosapentaenoyl-CoA + NAD+ <=> (6Z,9Z,12Z,15Z,18Z)-3-Oxotetracosapentaenoyl-CoA + NADH + H+ (R07952, EC 1.1.1.-). Catalysed by (3R)-3-hydroxyacyl-CoA dehydrogenase / 3a,7a,12a-trihydroxy-5b-cholest-24-enoyl-CoA hydratase / enoyl-CoA hydratase 2: 108736403.
8) (6Z,9Z,12Z,15Z,18Z)-3-Oxotetracosapentaenoyl-CoA => (4Z,7Z,10Z,13Z,16Z)-Docosapentaenoyl-CoA. (4Z,7Z,10Z,13Z,16Z)-Docosapentaenoyl-CoA + Acetyl-CoA <=> CoA + (6Z,9Z,12Z,15Z,18Z)-3-Oxotetracosapentaenoyl-CoA (R07953, EC 2.3.1.176). Catalysed by sterol carrier protein 2: ScpX.

Fatty acid biosynthesis, initiation (module M00082, complete in this genome)
1) Acetyl-CoA => Malonyl-CoA. ATP + Acetyl-CoA + HCO3- <=> ADP + Orthophosphate + Malonyl-CoA (R00742, EC 6.4.1.2). Catalysed by acetyl-CoA carboxylase / biotin carboxylase 1: 108741969.
2) Malonyl-CoA => Malonyl-[acyl-carrier protein]. Malonyl-CoA + Acyl-carrier protein <=> CoA + Malonyl-[acyl-carrier protein] (R01626, EC 2.3.1.39, 2.3.1.85). Catalysed by [acyl-carrier-protein] S-malonyltransferase: 108741483, 112904251; fatty acid synthase, animal type: 108738620, 108738636, FASN1, 108744885, 112903898.
3) From the substrate of step 1: Acetyl-CoA => Acetyl-[acyl-carrier protein]. Acetyl-CoA + Acyl-carrier protein <=> CoA + Acetyl-[acyl-carrier protein] (R01624, EC 2.3.1.85). Catalysed by fatty acid synthase, animal type: 108738620, 108738636, FASN1, 108744885, 112903898.
4) Acetyl-[acyl-carrier protein] + Malonyl-[acyl-carrier protein] => Acetoacetyl-[acp]. Reaction R04355 (108738620, 108738636, FASN1, 108744885, 112903898, 108738412), as in step 1 of module M00083.

Further reactions
  Hexadecanoic acid => Palmitoyl-CoA. ATP + Hexadecanoic acid + CoA <=> AMP + Palmitoyl-CoA + Diphosphate (R01280, EC 6.2.1.3). Catalysed by long-chain-fatty-acid---CoA ligase: 108734630, Acsl (108736587).
  Hexadecanoyl-[acp] => Hexadecanoic acid. Hexadecanoyl-[acp] + H2O <=> Acyl-carrier protein + Hexadecanoic acid (R01706, EC 2.3.1.85). Catalysed by fatty acid synthase, animal type: 108738620, 108738636, FASN1, 108744885, 112903898.
  Hexadecanoyl-[acp] => 3-Oxostearoyl-[acp]. Hexadecanoyl-[acp] + Malonyl-[acyl-carrier protein] <=> 3-Oxostearoyl-[acp] + Acyl-carrier protein + CO2 (R07762, EC 2.3.1.179, 2.3.1.199). Catalysed by 3-oxoacyl-[acyl-carrier-protein] synthase II: 108738412; elongation of very long chain fatty acids protein 6: Baldspot (108732976).
  Palmitoyl-CoA => Hexadecanoic acid. Palmitoyl-CoA + H2O <=> CoA + Hexadecanoic acid (R01274, EC 3.1.2.22). Catalysed by palmitoyl-protein thioesterase: Ppt2 (108743334), Ppt1 (108744723).
  Palmitoyl-CoA => 3-Oxostearoyl-CoA. Malonyl-CoA + Palmitoyl-CoA <=> 3-Oxostearoyl-CoA + CoA + CO2 (R07758, EC 2.3.1.199). Catalysed by elongation of very long chain fatty acids protein 6: Baldspot.
  3-Oxostearoyl-CoA => 3-Hydroxyoctadecanoyl-CoA. 3-Oxostearoyl-CoA + NADPH + H+ <=> 3-Hydroxyoctadecanoyl-CoA + NADP+ (R07759, EC 1.1.1.330). Catalysed by 17beta-estradiol 17-dehydrogenase / very-long-chain 3-oxoacyl-CoA reductase: 108735246, 112905618.
  3-Hydroxyoctadecanoyl-CoA => (2E)-Octadecenoyl-CoA. 3-Hydroxyoctadecanoyl-CoA <=> (2E)-Octadecenoyl-CoA + H2O (R07760, EC 4.2.1.134). Catalysed by very-long-chain (3R)-3-hydroxyacyl-CoA dehydratase: Hacd2 (108735665), Hacd1 (108735770).
  (2E)-Octadecenoyl-CoA => Stearoyl-CoA. (2E)-Octadecenoyl-CoA + NADPH + H+ <=> Stearoyl-CoA + NADP+ (R07761, EC 1.3.1.93). Catalysed by very-long-chain enoyl-CoA reductase: Sc2 (108740928).
  Links Stearoyl-CoA and Oleoyl-CoA. Stearoyl-CoA + 2 Ferrocytochrome b5 + Oxygen + 2 H+ <=> Oleoyl-CoA + 2 Ferricytochrome b5 + 2 H2O (R02222, EC 1.14.19.1). Catalysed by stearoyl-CoA desaturase (Delta-9 desaturase): 108738524, 108738777, 108738797, 108738799, 108738800, 108738804, 108738815, 112905572.
  L-Palmitoylcarnitine => Palmitoyl-CoA. Palmitoyl-CoA + L-Carnitine <=> CoA + L-Palmitoylcarnitine (R01923, EC 2.3.1.21). Catalysed by carnitine O-palmitoyltransferase 1, liver isoform: whd (108738318).
  Malonate => Malonyl-CoA. ATP + Malonate + CoA <=> AMP + Diphosphate + Malonyl-CoA (R12300, EC 6.2.1.76, 6.2.1.-). Catalysed by malonyl-CoA/methylmalonyl-CoA synthetase: Acsf3 (108741592).

Other genes on the map
  108738366: elongation of very long chain fatty acids protein 4-like [K10249; EC 2.3.1.199]
  108737661: elongation of very long chain fatty acids protein AAEL008004 isoform X1 [K10250; EC 2.3.1.199]
  108738686: elongation of very long chain fatty acids protein AAEL008004 [K10250; EC 2.3.1.199]
  108739221: LOW QUALITY PROTEIN: estradiol 17-beta-dehydrogenase 8 [K13370; EC 1.1.1.62, 1.1.1.239]

Modules complete in this genome
  beta-Oxidation, acyl-CoA synthesis (M00086)
  Fatty acid elongation in endoplasmic reticulum (M00415)
  Fatty acid biosynthesis, initiation (M00082)
  Fatty acid biosynthesis, elongation (M00083)
  Fatty acid elongation in mitochondria (M00085)
  beta-Oxidation (M00087)
  beta-Oxidation, peroxisome, VLCFA (M00861)
